One subsystem of MAGs_co_1157 (ParkinsonLab/ChickenGIT_modeling), a genome-scale metabolic model of an organism or community that the file does not name: 4 reactions and 1 gene.

- Homocysteine + 5-Methyltetrahydropteroyltri-L-glutamate => L-Methionine + Tetrahydropteroyltri-L-glutamate in the cytosol. 5-Methyltetrahydropteroyltri-L-glutamate:L-homocysteine S-methyltransferase (EC 2.1.1.14), no gene assigned.
- H2O + ATP + L-Methionine => PPi + Phosphate + H+ + S-Adenosyl-L-methionine in the cytosol. ATP:L-methionine S-adenosyltransferase (EC 2.5.1.6, 2.4.2.13), encoded by MAGs_co_1157_fna14_33782_32604.
- 5-Methyltetrahydropteroyltri-L-glutamate + Selenohomocysteine <=> Tetrahydropteroyltri-L-glutamate + Selenomethionine in the cytosol. 5-methyltetrahydropteroyltri-L-glutamate:L-selenohomocysteine Se-methyltransferase (EC 2.1.1.14), no gene assigned.
- H2O + ATP + Selenomethionine => PPi + Phosphate + H+ + Se-Adenosylselenomethionine in the cytosol. ATP:L-selenomethione S-adenosyltransferase (EC 2.5.1.6, 2.4.2.13), encoded by MAGs_co_1157_fna14_33782_32604.

Subsystem: S-adenosyl-L-methionine cycle II